Mannheimia_succiniciproducens_MBEL55E_SEED_model (yw595/SEED): Exchange and demand reactions
Organism: [Mannheimia] succiniciproducens MBEL55E
121 reactions.

Boundary reactions, extracellular, both ways: (CH3)3N; L-Methionine S-oxide; Phenylpropanoate; Urea; Uridine; Deoxyinosine; Thiamin; Na+_Na; met-L-ala-L; H2S2O3; Sorbitol; L-Isoleucine; L-Tyrosine; HYXN; Thymidine; Deoxycytidine; Maltose; Ca2+; H2O; ala-L-glu-L; D-Glucose; Deoxyuridine; D-mannose-6-phosphate; gly-asp-L; (CH3)3NO; Gly-Cys; Fumarate; L-Fucose 1-phosphate; D-glucose-6-phosphate; Myristic acid; GLUM; gly-pro-L; L-Lactate; PAN; L-Methionine; Sulfate; Succinate; D-Fructose; Cytidine; Thyminose; L-Glutamate; Amylotriose; Gly-Phe; D-Ribose; Uracil; Ferrichrome; Sucrose; L-Aspartate; Galactose; Ornithine; L-Valine; Melibiose; 2-keto-3-deoxygluconate; Phosphate; Gly-Tyr; 2-Oxoglutarate; Glycerol; L-Tryptophan; XAN; Dulcose; D-Methionine; L-Lysine; Fe2+; Mn2+; Gly-Met; Guanosine; Mg_Mg; D-Mannose; ala-L-Thr-L; ocdca; D-Mannitol; H+; Zn2+; Gly-Leu; Co2+; Gly-Gln; Xylose; Deoxyadenosine; L-Leucine; L-Proline; Ala-Leu; Nicotinamide ribonucleotide; O2; Palmitate; Cu2+; Cd2+; L-Arginine; Molybdate; CO2; Hg2+; L-alanylglycine; L-Asparagine; K+; L-methionine R-oxide; Ala-His; Glycerol-3-phosphate; Spermidine; L-Idonate; BET; Cl-; GLCN; ala-L-asp-L; Adenosine; gly-glu-L; TRHL; Deoxyguanosine; L-Malate; Maltohexaose; Formate; gly-asn-L; fe3; N-Acetyl-D-glucosamine; L-Arabinose; Putrescine; Inosine; Pb; Cys-Gly; N-Acetyl-D-mannosamine; L-Rhamnose; Ala-Gln.

Boundary reactions, cytosol, both ways: Biomass.